Cutibacterium_acnes_KPA171202_SEED_model (Waschina/gapseqEval): Citrate cycle (TCA cycle)
Organism: Cutibacterium acnes KPA171202
11 reactions and 11 genes.
The model file names no subsystems; reactions are grouped by the subsystem or pathway that their identifiers have in BiGG, VMH, KEGG or MetaCyc, so a group may be only a fragment of its pathway.

1. (S)-malate:NAD+ oxidoreductase (rxn00248_c0), EC 1.1.1.299, 1.1.1.37
   NAD + L-Malate <=> NADH + Oxaloacetate + H+  (cytosol_0)
   Genes: fig|267747.46.peg.1895 or fig|267747.46.peg.1895

2. acetyl CoA oxaloacetate C acetyltransferase thioester hydrolysing (rxn00256_c0), EC 2.3.3.1, 2.3.3.16, 2.3.3.3
   H2O + Acetyl-CoA + Oxaloacetate => CoA + H+ + Citrate  (cytosol_0)
   Genes: (fig|267747.46.peg.2450 or fig|267747.46.peg.1555) or fig|267747.46.peg.1033

3. citrate hydro lyase cis aconitate forming (rxn00974_c0), EC 4.2.1.3, 4.2.1.4
   Citrate <=> H2O + cis-Aconitate  (cytosol_0)
   Genes: fig|267747.46.peg.1161 and unknown gene

4. isocitrate hydro lyase cis aconitate forming (rxn01388_c0), EC 4.2.1.3
   Isocitrate <=> H2O + cis-Aconitate  (cytosol_0)
   Genes: unknown gene and fig|267747.46.peg.1161

5. Succinate:CoA ligase (ADP-forming) (rxn00285_c0), EC 6.2.1.5
   ATP + CoA + Succinate <=> ADP + Phosphate + Succinyl-CoA  (cytosol_0)
   Genes: fig|267747.46.peg.1910 and fig|267747.46.peg.1909

6. succinyl-CoA:enzyme N6-(dihydrolipoyl)lysine S-succinyltransferase (rxn01872_c0), EC 2.3.1.61
   Succinyl-CoA + Dihydrolipoamide <=> CoA + S-Succinyldihydrolipoamide  (cytosol_0)
   Genes: fig|267747.46.peg.1365

7. 3-Carboxy-1-hydroxypropyl-ThPP:lipoamde (rxn02376_c0), EC 1.2.4.2
   Lipoamide + 3-Carboxy-1-hydroxypropyl-ThPP <=> TPP + S-Succinyldihydrolipoamide  (cytosol_0)
   Genes: fig|267747.46.peg.1365 or fig|267747.46.peg.1604

8. 2-Oxoglutarate:Thiamin diphosphate 2-oxidoreductase(decarboxylating (rxn00441_c0), EC 1.2.4.2
   2-Oxoglutarate + TPP + H+ => CO2 + 3-Carboxy-1-hydroxypropyl-ThPP  (cytosol_0)
   Genes: fig|267747.46.peg.1365 or fig|267747.46.peg.1604

9. S malate hydro lyase fumarate forming (rxn00799_c0), EC 4.2.1.2
   L-Malate <=> H2O + Fumarate  (cytosol_0)
   Genes: fig|267747.46.peg.2470

10. Isocitrate:NADP+ oxidoreductase (decarboxylating) (rxn01387_c0), EC 1.1.1.42
   NADP + Isocitrate <=> NADPH + H+ + Oxalosuccinate  (cytosol_0)
   Genes: fig|267747.46.peg.1892

11. oxalosuccinate carboxy lyase 2 oxoglutarate forming (rxn00199_c0), EC 1.1.1.42, 4.1.1.-
   H+ + Oxalosuccinate => CO2 + 2-Oxoglutarate  (cytosol_0)
   Genes: fig|267747.46.peg.1892